One subsystem of TBE6-bin-03_model_KBase_model (celawson87/reverseEcology), a genome-scale metabolic model of an organism or community that the file does not name: 7 reactions and 4 genes.
The model file names no subsystems; reactions are grouped by the subsystem or pathway that their identifiers have in BiGG, VMH, KEGG or MetaCyc, so a group may be only a fragment of its pathway.

- Acetyl-CoA + Hexanoyl-CoA <=> CoA + 3-Oxooctanoyl-CoA in the cytosol_0. Hexanoyl-CoA:acetyl-CoA C-acyltransferase (EC 2.3.1.16), encoded by TBE6-bin-03.genome.CDS.1507.
- Acetyl-CoA + Octanoyl-CoA <=> CoA + 3-Oxodecanoyl-CoA in the cytosol_0. Octanoyl-CoA:acetyl-CoA C-acyltransferase (EC 2.3.1.16), encoded by TBE6-bin-03.genome.CDS.1507.
- Acetyl-CoA + Myristoyl-CoA <=> CoA + 3-Oxopalmitoyl-CoA in the cytosol_0. myristoyl-CoA:acetylCoA C-myristoyltransferase (EC 2.3.1.155, 2.3.1.16), encoded by TBE6-bin-03.genome.CDS.1507.
- Acetyl-CoA + Decanoyl-CoA <=> CoA + 3-Oxododecanoyl-CoA in the cytosol_0. Decanoyl-CoA:acetyl-CoA C-acyltransferase (EC 2.3.1.16), encoded by TBE6-bin-03.genome.CDS.1507.
- Acetyl-CoA + Butyryl-CoA <=> CoA + 3-Oxohexanoyl-CoA in the cytosol_0. butanoyl CoA acetyl CoA C butanoyltransferase (EC 2.3.1.16, 2.3.1.9), encoded by ((TBE6-bin-03.genome.CDS.1507)) or ((TBE6-bin-03.genome.CDS.1507)).
- NADP + (R)-3-Hydroxyacyl-CoA <=> NADPH + H+ + 3-Oxoacyl-CoA in the cytosol_0. (3R)-3-Hydroxyacyl-CoA:NADP+ oxidoreductase (EC 1.1.1.330, 1.1.1.36), encoded by TBE6-bin-03.genome.CDS.1503 or TBE6-bin-03.genome.CDS.1421 or TBE6-bin-03.genome.CDS.2483.
- Acetyl-CoA + Lauroyl-CoA <=> CoA + 3-Oxotetradecanoyl-CoA in the cytosol_0. Lauroyl-CoA:acetyl-CoA C-acyltransferase (EC 2.3.1.16), encoded by TBE6-bin-03.genome.CDS.1507.

Subsystem: Fatty acid elongation